bin33.mdl (vicru93/Community-scale-metabolic-modelling-in-AD): Pyruvate metabolism
Organism: an organism or community that the file does not name
6 reactions and 18 genes.
The model file names no subsystems; reactions are grouped by the subsystem or pathway that their identifiers have in BiGG, VMH, KEGG or MetaCyc, so a group may be only a fragment of its pathway.

reaction | equation | compartment | EC | gene rule | PMID
oxaloacetate carboxy-lyase (pyruvate-forming) | Oxaloacetate + H+ -> CO2 + Pyruvate | cytosol | 1.1.1.40, 1.1.1.38, 4.1.1.112, 4.1.1.3 | bin33.fa_assembly.RAST.CDS.2214 and bin33.fa_assembly.RAST.CDS.2214_mRNA | -
ATP:pyruvate,phosphate phosphotransferase | ATP + Phosphate + Pyruvate -> PPi + AMP + Phosphoenolpyruvate + 2 H+ | cytosol | 2.7.9.1 | bin33.fa_assembly.RAST.CDS.693_mRNA and bin33.fa_assembly.RAST.CDS.2336_mRNA and bin33.fa_assembly.RAST.CDS.1050 and bin33.fa_assembly.RAST.CDS.1050_mRNA and bin33.fa_assembly.RAST.CDS.693 and bin33.fa_assembly.RAST.CDS.2336 | -
Acetyl-CoA:formate C-acetyltransferase | CoA + Pyruvate -> Acetyl-CoA + Formate | cytosol | 2.3.1.54 | bin33.fa_assembly.RAST.CDS.2217 and bin33.fa_assembly.RAST.CDS.2217_mRNA and bin33.fa_assembly.RAST.CDS.2302_mRNA and bin33.fa_assembly.RAST.CDS.2302 | -
(S)-Malate:NADP+ oxidoreductase(oxaloacetate-decarboxylating) | NADP + L-Malate -> NADPH + CO2 + Pyruvate | cytosol | 1.1.1.40 | bin33.fa_assembly.RAST.CDS.1137 and bin33.fa_assembly.RAST.CDS.1137_mRNA | -
(R)-S-Lactoylglutathione hydrolase | H2O + (R)-S-Lactoylglutathione -> GSH + H+ + D-Lactate | cytosol | 3.1.2.6 | bin33.fa_assembly.RAST.CDS.93_mRNA and bin33.fa_assembly.RAST.CDS.93 | -
(R)-S-Lactoylglutathione methylglyoxal-lyase (isomerizing) | (R)-S-Lactoylglutathione <-> GSH + 2-Oxopropanal | cytosol | 4.4.1.5 | bin33.fa_assembly.RAST.CDS.284 and bin33.fa_assembly.RAST.CDS.284_mRNA | -

Genes: bin33.fa_assembly.RAST.CDS.2214, bin33.fa_assembly.RAST.CDS.2214_mRNA, bin33.fa_assembly.RAST.CDS.693_mRNA, bin33.fa_assembly.RAST.CDS.2336_mRNA, bin33.fa_assembly.RAST.CDS.1050, bin33.fa_assembly.RAST.CDS.1050_mRNA, bin33.fa_assembly.RAST.CDS.693, bin33.fa_assembly.RAST.CDS.2336, bin33.fa_assembly.RAST.CDS.1137, bin33.fa_assembly.RAST.CDS.1137_mRNA, bin33.fa_assembly.RAST.CDS.93_mRNA, bin33.fa_assembly.RAST.CDS.93, bin33.fa_assembly.RAST.CDS.2217, bin33.fa_assembly.RAST.CDS.2217_mRNA, bin33.fa_assembly.RAST.CDS.2302_mRNA, bin33.fa_assembly.RAST.CDS.2302, bin33.fa_assembly.RAST.CDS.284, bin33.fa_assembly.RAST.CDS.284_mRNA